Fructose and mannose metabolism in Pseudomonas aeruginosa
Subsystem of Pseudomonas_aeruginosa_M1608_SEED_model (liaochen1988/Source_code_for_Pseudomonas_Metabolomics_Paper), a genome-scale metabolic model of Pseudomonas aeruginosa. It holds 10 reactions and 13 genes.
The model file names no subsystems; reactions are grouped by the subsystem or pathway that their identifiers have in BiGG, VMH, KEGG or MetaCyc, so a group may be only a fragment of its pathway.

1. ATP:D-fructose-1-phosphate 6-phosphotransferase, EC 2.7.1.56
   ATP + D-fructose-1-phosphate ⇌ ADP + H+ + D-fructose-1,6-bisphosphate  (cytosol_0)
   Genes: fig|287.6622.peg.4550 and unknown gene

2. ATP:6-deoxy-L-galactose 1-phosphotransferase, EC 2.7.1.52
   ATP + L-Fucose ⇌ ADP + H+ + L-Fucose 1-phosphate  (cytosol_0)
   Genes: fig|287.6622.peg.4550

3. D-Fructose 1-phosphate D-glyceraldehyde-3-phosphate-lyase, EC 4.1.2.13
   D-fructose-1-phosphate ⇌ Glycerone-phosphate + D-Glyceraldehyde  (cytosol_0)
   Genes: fig|287.6622.peg.655

4. L-Rhamnulose-1-phosphate lactaldehyde-lyase, EC 4.1.2.19
   L-Rhamnulose 1-phosphate ⇌ Glycerone-phosphate + L-Lactaldehyde  (cytosol_0)
   Genes: fig|287.6622.peg.4606

5. ATP:D-glyceraldehyde 3-phosphotransferase, EC 2.7.1.28
   ATP + D-Glyceraldehyde ⇌ ADP + H+ + Glyceraldehyde3-phosphate  (cytosol_0)
   Genes: fig|287.6622.peg.1997

6. D-Mannitol:NAD+ 2-oxidoreductase, EC 1.1.1.11, 1.1.1.124, 1.1.1.138
   NAD + D-Mannitol ⇌ NADH + H+ + D-Fructose  (cytosol_0)
   Genes: fig|287.6622.peg.3170

7. D-Mannose 6-phosphate 1,6-phosphomutase, EC 5.4.2.8
   D-mannose-6-phosphate ⇌ D-Mannose1-phosphate  (cytosol_0)
   Genes: fig|287.6622.peg.3872 or fig|287.6622.peg.5837

8. GTP:alpha-D-mannose-1-phosphate guanylyltransferase, EC 2.7.7.13
   GTP + D-Mannose1-phosphate ⇌ PPi + GDP-mannose  (cytosol_0)
   Genes: (fig|287.6622.peg.3063 or fig|287.6622.peg.4540 or fig|287.6622.peg.5972) or (fig|287.6622.peg.3063 or fig|287.6622.peg.4540 or fig|287.6622.peg.5972)

9. GDP mannose 4 6 hydro lyase GDP 4 dehydro 6 deoxy D mannose forming, EC 4.2.1.47
   GDP-mannose → H2O + GDP-4-dehydro-D-rhamnose  (cytosol_0)
   Genes: fig|287.6622.peg.5973 or fig|287.6622.peg.5974

10. GDP-D-mannose:NAD+ 6-oxidoreductase, EC 1.1.1.132
   H2O + 2 NAD + GDP-mannose ⇌ 2 NADH + 3 H+ + GDP-D-mannuronate  (cytosol_0)
   Genes: fig|287.6622.peg.4528 or fig|287.6622.peg.4528

Genes: fig|287.6622.peg.5973, fig|287.6622.peg.5974, fig|287.6622.peg.3063, fig|287.6622.peg.4540, fig|287.6622.peg.5972, fig|287.6622.peg.1997, fig|287.6622.peg.4550, fig|287.6622.peg.4528, fig|287.6622.peg.655, fig|287.6622.peg.3170, fig|287.6622.peg.4606, fig|287.6622.peg.3872, fig|287.6622.peg.5837